A KEGG organism pathway
Organism: Corynebacterium diphtheriae VA01 (Prokaryotes > Bacteria > Actinomycetota > Corynebacterium)
Genes are placed on KEGG's reference pathway by orthology. The organism may not use every step.

Genes
* ppiA (CDVA01_0023): peptidyl-prolyl cis-trans isomerase A [K03767; EC 5.2.1.8]

Name of this pathway: Viral life cycle - HIV-1 - Corynebacterium diphtheriae VA01
KEGG pathway cdv03250
Class: Genetic Information Processing > Information processing in viruses
